Exchange and demand reactions in Lactobacillus acidophilus ATCC 4796
Subsystem of AGORA2 Lactobacillus acidophilus ATCC 4796, a genome-scale metabolic model of Lactobacillus acidophilus ATCC 4796, version 2.01. It holds 1 reaction.

Boundary reactions, extracellular, both ways: Coprostanol.